Secreted nucleotide phosphohydrolase in Pseudomonas aeruginosa PAO1
Subsystem of genome-scale metabolic model for Pseudomonas aeruginosa PAO1 (medeirosfilho1/Integration-paeruginosa), a genome-scale metabolic model of Pseudomonas aeruginosa PAO1. It holds 12 reactions and 2 genes.

1. ATP pyrophosphate-lyase (cyclizing) (extracellular) (rxn99015)
   ATP -> PPi + cAMP  (extracellular)
   Genes: exoY
   Note: PROTEIN_ASSOCIATION: ExoY
PROTEIN_CLASS: 4.6.1.1
SOURCE: Curation
DGR: null
DGR_ERROR: null
KEGG: R00089
METACYC: null
BIGG: null
IMO1056: null
KEGG_PATHWAY: null
METACYC_PATHWAY: null
MODELSEED_PATHWAY: null
REFERENCES: null

2. Cytidine-5'-monophosphate phosphohydrolase (external space) (rxn99286)
   H2O + CMP -> Phosphate + H+ + Cytidine  (extracellular)
   Genes: surE
   Note: PROTEIN_ASSOCIATION: SurE
PROTEIN_CLASS: 3.1.3.5
SOURCE: Curation
DGR: null
DGR_ERROR: null
KEGG: R00511
METACYC: null
BIGG: null
IMO1056: null
KEGG_PATHWAY: null
METACYC_PATHWAY: null
MODELSEED_PATHWAY: null
REFERENCES: null

3. Uridine 5'-monophosphate phosphohydrolase (external space) (rxn99287)
   H2O + UMP -> Phosphate + H+ + Uridine  (extracellular)
   Genes: surE
   Note: PROTEIN_ASSOCIATION: SurE
PROTEIN_CLASS: 3.1.3.5
SOURCE: Curation
DGR: null
DGR_ERROR: null
KEGG: R00963
METACYC: null
BIGG: null
IMO1056: null
KEGG_PATHWAY: null
METACYC_PATHWAY: null
MODELSEED_PATHWAY: null
REFERENCES: null

4. Inosine 5'-monophosphate phosphohydrolase (external space) (rxn99288)
   H2O + IMP -> Phosphate + H+ + Inosine  (extracellular)
   Genes: surE
   Note: PROTEIN_ASSOCIATION: SurE
PROTEIN_CLASS: 3.1.3.5
SOURCE: Curation
DGR: null
DGR_ERROR: null
KEGG: R01126
METACYC: null
BIGG: null
IMO1056: null
KEGG_PATHWAY: null
METACYC_PATHWAY: null
MODELSEED_PATHWAY: null
REFERENCES: null

5. Guanosine 5'-monophosphate phosphohydrolase (external space) (rxn99289)
   H2O + GMP -> Phosphate + H+ + Guanosine  (extracellular)
   Genes: surE
   Note: PROTEIN_ASSOCIATION: SurE
PROTEIN_CLASS: 3.1.3.5
SOURCE: Curation
DGR: null
DGR_ERROR: null
KEGG: R01227
METACYC: null
BIGG: null
IMO1056: null
KEGG_PATHWAY: null
METACYC_PATHWAY: null
MODELSEED_PATHWAY: null
REFERENCES: null

6. Thymidylate 5'-phosphohydrolase (external space) (rxn99290)
   H2O + dTMP -> Phosphate + H+ + Thymidine  (extracellular)
   Genes: surE
   Note: PROTEIN_ASSOCIATION: SurE
PROTEIN_CLASS: 3.1.3.5
SOURCE: Curation
DGR: null
DGR_ERROR: null
KEGG: R01569
METACYC: null
BIGG: null
IMO1056: null
KEGG_PATHWAY: null
METACYC_PATHWAY: null
MODELSEED_PATHWAY: null
REFERENCES: null

7. 2'-Deoxycytidine 5'-monophosphate phosphohydrolase (external space) (rxn99291)
   H2O + dCMP -> Phosphate + H+ + Deoxycytidine  (extracellular)
   Genes: surE
   Note: PROTEIN_ASSOCIATION: SurE
PROTEIN_CLASS: 3.1.3.5
SOURCE: Curation
DGR: null
DGR_ERROR: null
KEGG: R01664
METACYC: null
BIGG: null
IMO1056: null
KEGG_PATHWAY: null
METACYC_PATHWAY: null
MODELSEED_PATHWAY: null
REFERENCES: null

8. 2'-Deoxyguanosine 5'-monophosphate phosphohydrolase (external space) (rxn99292)
   H2O + dGMP -> Phosphate + H+ + Deoxyguanosine  (extracellular)
   Genes: surE
   Note: PROTEIN_ASSOCIATION: SurE
PROTEIN_CLASS: 3.1.3.5
SOURCE: Curation
DGR: null
DGR_ERROR: null
KEGG: R01968
METACYC: null
BIGG: null
IMO1056: null
KEGG_PATHWAY: null
METACYC_PATHWAY: null
MODELSEED_PATHWAY: null
REFERENCES: null

9. 2'-Deoxyadenosine 5'-monophosphate phosphohydrolase (external space) (rxn99293)
   H2O + dAMP -> Phosphate + H+ + Deoxyadenosine  (extracellular)
   Genes: surE
   Note: PROTEIN_ASSOCIATION: SurE
PROTEIN_CLASS: 3.1.3.5
SOURCE: Curation
DGR: null
DGR_ERROR: null
KEGG: R02088
METACYC: null
BIGG: null
IMO1056: null
KEGG_PATHWAY: null
METACYC_PATHWAY: null
MODELSEED_PATHWAY: null
REFERENCES: null

10. 2'-Deoxyuridine 5'-monophosphate phosphohydrolase (external space) (rxn99294)
   H2O + dUMP -> Phosphate + H+ + Deoxyuridine  (extracellular)
   Genes: surE
   Note: PROTEIN_ASSOCIATION: SurE
PROTEIN_CLASS: 3.1.3.5
SOURCE: Curation
DGR: null
DGR_ERROR: null
KEGG: R02102
METACYC: null
BIGG: null
IMO1056: null
KEGG_PATHWAY: null
METACYC_PATHWAY: null
MODELSEED_PATHWAY: null
REFERENCES: null

11. Xanthosine 5'-phosphate phosphohydrolase (external space) (rxn99295)
   H2O + XMP -> Phosphate + H+ + Xanthosine  (extracellular)
   Genes: surE
   Note: PROTEIN_ASSOCIATION: SurE
PROTEIN_CLASS: 3.1.3.5
SOURCE: Curation
DGR: null
DGR_ERROR: null
KEGG: R02719
METACYC: null
BIGG: null
IMO1056: null
KEGG_PATHWAY: null
METACYC_PATHWAY: null
MODELSEED_PATHWAY: null
REFERENCES: null

12. Adenosine 5'-monophosphate phosphohydrolase (external space) (rxn99738)
   H2O + AMP -> Phosphate + H+ + Adenosine  (extracellular)
   Genes: surE
   Note: PROTEIN_ASSOCIATION: SurE
PROTEIN_CLASS: 3.1.3.5
SOURCE: Curation
DGR: null
DGR_ERROR: null
KEGG: R00183
METACYC: null
BIGG: null
IMO1056: null
KEGG_PATHWAY: null
METACYC_PATHWAY: null
MODELSEED_PATHWAY: null
REFERENCES: null